A KEGG organism pathway
Organism: Leptospira biflexa serovar Patoc Patoc 1 (Ames) (Prokaryotes > Bacteria > Spirochaetota > Leptospira)
Genes are placed on KEGG's reference pathway by orthology. The organism may not use every step.

Reactions:
- L-Asparaginyl-tRNA(Asn) => L-Aspartyl-tRNA(Asn). L-Asparaginyl-tRNA(Asn) + L-Glutamate + Orthophosphate + ADP <=> L-Aspartyl-tRNA(Asn) + L-Glutamine + ATP + H2O (R04212, EC 6.3.5.6). Catalysed by aspartyl-tRNA(Asn)/glutamyl-tRNA(Gln) amidotransferase subunit A: LBF_1677; aspartyl-tRNA(Asn)/glutamyl-tRNA(Gln) amidotransferase subunit B: gatB (LBF_2841); aspartyl-tRNA(Asn)/glutamyl-tRNA(Gln) amidotransferase subunit C: gatC (LBF_1678).
- L-Glutamate => L-Glutamyl-tRNA(Gln). ATP + L-Glutamate + tRNA(Gln) <=> AMP + Diphosphate + L-Glutamyl-tRNA(Gln) (R03651, EC 6.1.1.24). Catalysed by nondiscriminating glutamyl-tRNA synthetase: glnS (LBF_0654).
- Glutaminyl-tRNA => L-Glutamyl-tRNA(Gln). Glutaminyl-tRNA + L-Glutamate + Orthophosphate + ADP <=> L-Glutamyl-tRNA(Gln) + L-Glutamine + ATP + H2O (R03905, EC 6.3.5.7). Catalysed by aspartyl-tRNA(Asn)/glutamyl-tRNA(Gln) amidotransferase subunit A: LBF_1677; aspartyl-tRNA(Asn)/glutamyl-tRNA(Gln) amidotransferase subunit B: gatB; aspartyl-tRNA(Asn)/glutamyl-tRNA(Gln) amidotransferase subunit C: gatC.
- L-Glutamate => L-Glutamyl-tRNA(Glu). tRNA(Glu) + L-Glutamate + ATP <=> L-Glutamyl-tRNA(Glu) + Diphosphate + AMP (R05578, EC 6.1.1.17, 6.1.1.24). Catalysed by glutamyl-tRNA synthetase: glnS.

Other genes on the map:
- LBF_1522: tRNA-Ala [K14218]
- LBF_2245: tRNA-Ala [K14218]
- LBF_0442: tRNA-Arg [K14219]
- LBF_1107: tRNA-Arg [K14219]
- LBF_1460: tRNA-Arg [K14219]
- LBF_3343: tRNA-Arg [K14219]
- LBF_1637: tRNA-Asn [K14220]
- LBF_1502: tRNA-Asp [K14221]
- LBF_1566: tRNA-Cys [K14222]
- LBF_0231: tRNA-Gln [K14223]
- LBF_1879: tRNA-Glu [K14224]
- LBF_0934: tRNA-Gly [K14225]
- LBF_3227: tRNA-Gly [K14225]
- LBF_0443: tRNA-His [K14226]
- LBF_2244: tRNA-Ile [K14227]
- LBF_1302: tRNA-Leu [K14228]
- LBF_1385: tRNA-Leu [K14228]
- LBF_1567: tRNA-Leu [K14228]
- LBF_1840: tRNA-Leu [K14228]
- LBF_1880: tRNA-Lys [K14229]
- LBF_1283: tRNA-Met [K14230]
- LBF_1364: tRNA-Met [K14230]
- LBF_2241: tRNA-Met [K14230]
- LBF_1399: tRNA-Phe [K14231]
- LBF_0441: tRNA-Pro [K14232]
- LBF_3210: tRNA-Pro [K14232]
- LBF_3340: tRNA-Ser [K14233]
- LBF_3341: tRNA-Ser [K14233]
- LBF_3345: tRNA-Ser [K14233]
- LBF_0620: tRNA-Thr [K14234]
- LBF_1928: tRNA-Thr [K14234]
- LBF_1927: tRNA-Trp [K14235]
- LBF_0619: tRNA-Tyr [K14236]
- LBF_0496: tRNA-Val [K14237]
- LBF_2311: tRNA-Val [K14237]

Compounds on the reference map, across all species:
L-Glutamate; Glycine; L-Alanine; L-Lysine; L-Aspartate; L-Arginine; L-Glutamine; L-Serine; L-Methionine; L-Tryptophan; L-Phenylalanine; L-Tyrosine; L-Cysteine; Tetrahydrofolate; L-Leucine; L-Histidine; L-Proline; L-Asparagine; L-Valine; L-Threonine; 10-Formyltetrahydrofolate; L-Isoleucine; L-Alanyl-tRNA; O-Phospho-L-serine; L-Lysyl-tRNA; L-Leucyl-tRNA; L-Arginyl-tRNA(Arg); Glutaminyl-tRNA; Glycyl-tRNA(Gly); L-Methionyl-tRNA; L-Seryl-tRNA(Ser); L-Valyl-tRNA(Val); L-Prolyl-tRNA(Pro); L-Tyrosyl-tRNA(Tyr); L-Aspartyl-tRNA(Asp); L-Glutamyl-tRNA(Glu); L-Histidyl-tRNA(His); L-Threonyl-tRNA(Thr); L-Cysteinyl-tRNA(Cys); L-Isoleucyl-tRNA(Ile); N-Formylmethionyl-tRNA; L-Asparaginyl-tRNA(Asn); L-Phenylalanyl-tRNA(Phe); L-Tryptophanyl-tRNA(Trp); L-Glutamyl-tRNA(Gln); L-Aspartyl-tRNA(Asn); L-Seryl-tRNA(Sec); L-Selenocysteinyl-tRNA(Sec); L-Pyrrolysine; O-Phosphoseryl-tRNA(Sec); O-Phosphoseryl-tRNA(Cys); L-Pyrrolysyl-tRNA(Pyl)

Name of this pathway: Aminoacyl-tRNA biosynthesis - Leptospira biflexa serovar Patoc Patoc 1 (Ames)
KEGG pathway lbf00970
Class: Genetic Information Processing > Translation

Related pathways:
- Alanine, aspartate and glutamate metabolism; Glycine, serine and threonine metabolism; Cysteine and methionine metabolism; Valine, leucine and isoleucine biosynthesis; Lysine biosynthesis; Arginine and proline metabolism; Histidine metabolism; Tryptophan metabolism; Phenylalanine, tyrosine and tryptophan biosynthesis
